pyrimidine deoxyribonucleotides de novo biosynthesis III in an organism or community that the file does not name
Subsystem of 0_base (AuReMe/MeneVal), a genome-scale metabolic model of an organism or community that the file does not name. It holds 8 reactions and 12 genes.
The model file names no subsystems; reactions are grouped by the subsystem or pathway that their identifiers have in BiGG, VMH, KEGG or MetaCyc, so a group may be only a fragment of its pathway.

- dTMP + ATP → dTDP + ADP in the cytosol. Thymidylate kinase, encoded by (c1370) or (c1309) or (c1348) or (c1369).
- ATP + dTDP → dTTP + ADP in the cytosol. Nucleoside diphosphate kinase, encoded by c3041.
- H2O + CTP → phosphate + H+ + CDP in the cytosol. CTP diphosphohydrolase, encoded by c3540.
- a reduced thioredoxin + CDP → dCDP + an oxidized thioredoxin + H2O in the cytosol. Ribonucleoside-diphosphate reductase 1, encoded by (c2777) or (c3228) or (c3229) or (c2776) or (c3348).
- dCDP + ATP → dCTP + ADP in the cytosol. Nucleoside diphosphate kinase, encoded by c3041.
- a reduced thioredoxin + UDP → an oxidized thioredoxin + dUDP + H2O in the cytosol. Ribonucleoside-diphosphate reductase 1, encoded by (c3228) or (c2776) or (c3229) or (c2777) or (c3348).
- dUDP + ATP → ADP + dUTP in the cytosol. Nucleoside diphosphate kinase, encoded by c3041.
- dUTP + H2O → dUMP + diphosphate + H+ in the cytosol. Deoxyuridine 5'-triphosphate nucleotidohydrolase, encoded by c4464.